One subsystem of 1263051.0 (lanl/friendlyNets), a genome-scale metabolic model of Bacteroides pectinophilus CAG:437: 3 reactions.
The model file names no subsystems; reactions are grouped by the subsystem or pathway that their identifiers have in BiGG, VMH, KEGG or MetaCyc, so a group may be only a fragment of its pathway.

- NADPH + O2 + H+ + 3-Octaprenyl-4-hydroxybenzoate => 3,4-dihydroxy-5-all-trans-octaprenylbenzoate + H2O + NADP in the cytosol. RXN-9277 (EC 1.14.13.-), no gene assigned.
- S-Adenosyl-L-methionine + 3,4-dihydroxy-5-all-trans-octaprenylbenzoate => S-Adenosyl-homocysteine + H+ + 3-(3,7,11,15,19,23-octamethyltetracosa-2,6,10,14,18,22-hexaenyl) -4-hydroxy-5-methoxy-benzoic acid in the cytosol. 3-octaprenyl-4,5-dihydroxybenzoate methyltransferase (EC 2.1.1.114), no gene assigned.
- 3-(3,7,11,15,19,23-octamethyltetracosa-2,6,10,14,18,22-hexaenyl) -4-hydroxy-5-methoxy-benzoic acid + H+ => CO2 + 2-Octaprenyl-6-methoxyphenol in the cytosol. RXN-9283 (EC 4.1.1.-), no gene assigned.

Subsystem: ubiquinol-8 biosynthesis (eukaryotic)